iGC535_Pyruvate (abzuniga22/gem3): Vitamins & Cofactor Biosynthesis
Organism: Nitrosomonas europaea
46 reactions and 35 genes.

1. 5-hydroxybenzimidazole synthase (5HBZIDS2)
   5-amino-1-(5-phospho-D-ribosyl)imidazole => 5-hydroxybenzimidazole + Formate + Ammonium + Phosphate  (cytosol)

2. 5-hydroxybenzimidazole methyltransferase (5HBZIDMT)
   5-hydroxybenzimidazole + 2 S-Adenosyl-L-methionine + NADPH => 2 S-Adenosyl-L-homocysteine + 5,6-Dimethylbenzimidazole + H+ + H2O + NADP+  (cytosol)

3. Nicotinate-nucleotide dimethylbenzimidazole phosphoribosyltransferase (NNDMBRT), EC 2.4.2.21
   5,6-Dimethylbenzimidazole + Nicotinate D-ribonucleotide => N1-(5-Phospho-alpha-D-ribosyl)-5,6-dimethylbenzimidazole + H+ + Nicotinate  (cytosol)

4. 5-amino-6-(5-phosphoribosylamino)uracil reductase (APRAUR), EC 1.1.1.193
   5-Amino-6-(5'-phosphoribosylamino)uracil + H+ + NADPH => 5-Amino-6-(5'-phosphoribitylamino)uracil + NADP+  (cytosol)
   Genes: ALW85_RS04145

5. Precorrin-8X methylmutase (CPC8MM), EC 5.4.99.60
   Cobalt-precorrin 8 <=> Cobyrinate  (cytosol)

6. Cob(II)yrinate a,c-diamide synthase (glutamine-hydrolysing) (CYRDAS)
   2 ATP + Cobyrinate + 2 L-Glutamine + H2O => 2 ADP + Cob(II)yrinate a,c diamide + 2 L-Glutamate + H+ + Diphosphate  (cytosol)

7. Cob(II)yrinic acid a,c-diamide reductase (CYRDAR)
   2 Cob(II)yrinate a,c diamide + NADH => 2 Cob(I)yrinate a,c diamide + H+ + NAD+  (cytosol)
   Genes: ALW85_RS03325

8. Cob(I)yrinic acid a,c-diamide adenosyltransferase (CYRDAAT), EC 2.5.1.17
   ATP + Cob(I)yrinate a,c diamide + H+ => Adenosyl cobyrinate diamide + Inorganic triphosphate  (cytosol)
   Genes: ALW85_RS03325

9. Adenosylcobyric acid synthase (glutamine-hydrolysing) (ADCYRS), EC 6.3.5.10
   Adenosyl cobyrinate diamide + 4 ATP + 4 L-Glutamine + 4 H2O => Adenosyl-cobyric acid + 4 ADP + 4 L-Glutamate + 4 H+ + 4 Phosphate  (cytosol)

10. Adenosylcobinamide-phosphate synthase (ADCPS2), EC 6.3.1.10
   Adenosyl-cobyric acid + D-1-Aminopropan-2-ol O-phosphate + ATP => Adenosyl cobinamide phosphate + ADP + H+ + Phosphate  (cytosol)

11. Adenosyl cobinamide phosphate guanyltransferase (ACBIPGT), EC 2.7.7.62
   Adenosyl cobinamide phosphate + GTP + H+ => Adenosine-GDP-cobinamide + Diphosphate  (cytosol)

12. Adenosylcobalamin 5'-phosphate synthase (ADOCBLS), EC 2.7.8.26
   Adenosine-GDP-cobinamide + N1-(alpha-D-ribosyl)-5,6-dimethylbenzimidazole => Adenosylcobalamin + GMP + H+  (cytosol)

13. Dihydrofolate synthase (DHFS), EC 6.3.2.12, 6.3.2.17
   ATP + Dihydropteroate + L-Glutamate => ADP + 7,8-Dihydrofolate + H+ + Phosphate  (cytosol)
   Genes: ALW85_RS03635

14. Dihydrofolate reductase (DHFR), EC 1.5.1.3
   7,8-Dihydrofolate + H+ + NADPH <=> NADP+ + 5,6,7,8-Tetrahydrofolate  (cytosol)
   Genes: ALW85_RS02990

15. Glutamyl-tRNA synthetase (GLUTRS), EC 6.1.1, 6.1.1.17, 6.1.1.24
   ATP + L-Glutamate + TRNA (Glu) => AMP + L-Glutamyl-tRNA(Glu) + Diphosphate  (cytosol)
   Genes: ALW85_RS08480

16. Glutamyl-tRNA reductase (GLUTRR), EC 1.2.1.70
   L-Glutamyl-tRNA(Glu) + H+ + NADPH => L-Glutamate 1-semialdehyde + NADP+ + TRNA (Glu)  (cytosol)
   Genes: ALW85_RS09960

17. Glutamate-1-semialdehyde aminotransferase (G1SAT), EC 5.4.3.8
   L-Glutamate 1-semialdehyde <=> 5-Amino-4-oxopentanoate  (cytosol)
   Genes: ALW85_RS074509

18. Porphobilinogen synthase (PPBNGS), EC 4.2.1.24
   2 5-Amino-4-oxopentanoate => H+ + 2 H2O + Porphobilinogen  (cytosol)
   Genes: ALW85_RS12820

19. Hydroxymethylbilane synthase (HMBS), EC 2.5.1.61, 4.3.1.8
   H2O + 4 Porphobilinogen => Hydroxymethylbilane + 4 Ammonium  (cytosol)
   Genes: ALW85_RS03105

20. Uroporphyrinogen-III synthase (UPP3S), EC 4.2.1.75
   Hydroxymethylbilane => H2O + Uroporphyrinogen III  (cytosol)
   Genes: ALW85_RS03110

21. Uroporphyrinogen methyltransferase (UPP3MT), EC 2.1.1.107
   2 S-Adenosyl-L-methionine + Uroporphyrinogen III => 2 S-Adenosyl-L-homocysteine + Dihydrosirohydrochlorin + H+  (cytosol)
   Genes: ALW85_RS02810

22. Sirohydrochlorin cobaltochelatase (SHCHCC), EC 4.99.1.3
   Co2+ + Dihydrosirohydrochlorin => Cobalt-precorrin-2 + 3 H+  (cytosol)

23. Precorrin-2 C20-methyltransferase (CPC2MT), EC 2.1.1.151
   S-Adenosyl-L-methionine + Cobalt-precorrin-2 => S-Adenosyl-L-homocysteine + Cobalt-precorrin 3 + H+  (cytosol)

24. Precorrin-3B C17-methyltransferase (CPC3MT), EC 2.1.1.131
   S-Adenosyl-L-methionine + Cobalt-precorrin 3 => S-Adenosyl-L-homocysteine + Cobalt-precorrin 4  (cytosol)

25. Precorrin-4 C11-methyltransferase (CPC4MT), EC 2.1.1.133
   S-Adenosyl-L-methionine + Cobalt-precorrin 4 => S-Adenosyl-L-homocysteine + Cobalt-precorrin 5 + H+  (cytosol)
   Genes: ALW85_RS02810

26. Precorrin-5 C1-methyltransferase (CPC5MT), EC 2.1.1.-
   S-Adenosyl-L-methionine + Cobalt-precorrin 5 + H2O => Acetaldehyde + S-Adenosyl-L-homocysteine + Cobalt-precorrin 6 + H+  (cytosol)

27. Precorrin-6A reductase (CPC6R), EC 1.3.1.54
   Cobalt-precorrin 6 + H+ + NADPH => Cobalt-dihydro-precorrin 6 + NADP+  (cytosol)

28. 3,4-Dihydroxy-2-butanone-4-phosphate synthase (DB4PS), EC 4.1.99.12
   D-Ribulose 5-phosphate => 3,4-dihydroxy-2-butanone 4-phosphate + Formate + H+  (cytosol)
   Genes: ALW85_RS13330

29. Riboflavin synthase (RBFSa), EC 2.5.1.78, 2.5.1.9
   4-(1-D-Ribitylamino)-5-aminouracil + 3,4-dihydroxy-2-butanone 4-phosphate => 6,7-Dimethyl-8-(1-D-ribityl)lumazine + 2 H2O + Phosphate  (cytosol)
   Genes: (ALW85_RS13335) or (ALW85_RS13325)

30. 1-deoxy-D-xylulose 5-phosphate synthase (DXPS), EC 2.2.1.7
   Glyceraldehyde 3-phosphate + H+ + Pyruvate => CO2 + 1-deoxy-D-xylulose 5-phosphate  (cytosol)
   Genes: ALW85_RS06030

31. 1-deoxy-D-xylulose reductoisomerase (DXPRIi), EC 1.1.1.267
   1-deoxy-D-xylulose 5-phosphate + H+ + NADPH => 2-C-methyl-D-erythritol 4-phosphate + NADP+  (cytosol)
   Genes: ALW85_RS08910

32. 2-C-methyl-D-erythritol 4-phosphate cytidylyltransferase (MEPCT), EC 2.7.7.60
   2-C-methyl-D-erythritol 4-phosphate + CTP + H+ => 4-(cytidine 5'-diphospho)-2-C-methyl-D-erythritol + Diphosphate  (cytosol)
   Genes: ALW85_RS07395

33. 4-(cytidine 5'-diphospho)-2-C-methyl-D-erythritol kinase (CDPMEK), EC 2.7.1.148
   4-(cytidine 5'-diphospho)-2-C-methyl-D-erythritol + ATP => 2-phospho-4-(cytidine 5'-diphospho)-2-C-methyl-D-erythritol + ADP + H+  (cytosol)
   Genes: (ALW85_RS01035) and (ALW85_RS01040) and (ALW85_RS01045) and (ALW85_RS01050) and (ALW85_RS01055) and (ALW85_RS01060) and (ALW85_RS01065) and (ALW85_RS01070) and (ALW85_RS01075)

34. 2-C-methyl-D-erythritol 2,4-cyclodiphosphate synthase (MECDPS), EC 4.6.1.12
   2-phospho-4-(cytidine 5'-diphospho)-2-C-methyl-D-erythritol => 2-C-methyl-D-erythritol 2,4-cyclodiphosphate + CMP  (cytosol)
   Genes: ALW85_RS07340

35. Folate reductase (FOLR2), EC 1.5.1.3
   Folate + NADPH => 7,8-Dihydrofolate + NADP+  (cytosol)
   Genes: ALW85_RS02990

36. Hydroxymethylpyrimidine kinase (ATP) (HMPK1), EC 2.7.1.49
   4-Amino-5-hydroxymethyl-2-methylpyrimidine + ATP => 4-Amino-2-methyl-5-phosphomethylpyrimidine + ADP + H+  (cytosol)
   Genes: ALW85_RS07460

37. Phosphomethylpyrimidine kinase (PMPK), EC 2.7.4.7
   4-Amino-2-methyl-5-phosphomethylpyrimidine + ATP => 2-Methyl-4-amino-5-hydroxymethylpyrimidine diphosphate + ADP  (cytosol)
   Genes: ALW85_RS07460

38. NAD kinase (NADK), EC 2.7.1.23
   ATP + NAD+ => ADP + H+ + NADP+  (cytosol)
   Genes: ALW85_RS07730

39. Nicotinate-mononucleotide adenylyltransferase (NADS2), EC 6.3.5.1
   ATP + Deamino-NAD+ + L-Glutamine + H2O => AMP + L-Glutamate + H+ + NAD+ + Diphosphate  (cytosol)
   Genes: ALW85_RS00935

40. Phenylalanyl-tRNA synthetase (PHETRS), EC 6.1.1.20
   ATP + L-Phenylalanine + TRNA(Phe) => AMP + L-Phenylalanyl-tRNA(Phe) + Diphosphate  (cytosol)
   Genes: (ALW85_RS04985) and (ALW85_RS04990)

41. Quinolinate synthase (QULNS), EC 2.5.1.72
   Dihydroxyacetone phosphate + Iminoaspartate => 2 H2O + Phosphate + Quinolinate  (cytosol)
   Genes: ALW85_RS00380

42. Riboflavin kinase (RBFK), EC 2.7.1.26
   ATP + Riboflavin => ADP + FMN + H+  (cytosol)
   Genes: ALW85_RS05960

43. FMN adenylyltransferase (FMNAT), EC 2.7.7.2
   ATP + FMN + H+ => FAD + Diphosphate  (cytosol)
   Genes: ALW85_RS05960

44. L threonine phosphate decarboxylase (THRPDC), EC 4.1.1.81
   H+ + L-Threonine O-3-phosphate => D-1-Aminopropan-2-ol O-phosphate + CO2  (cytosol)

45. Thiamine kinase (TMK), EC 2.7.1.89
   ATP + Thiamin => ADP + H+ + Thiamin monophosphate  (cytosol)

46. Thiamine-phosphate kinase (TMPK), EC 2.7.4.16
   ATP + Thiamin monophosphate => ADP + Thiamine diphosphate  (cytosol)
   Genes: ALW85_RS13345